One subsystem of Sporosarcina_sp_MAG_02_testmultiplegenomes (TheMEMOLab/SalmonMicrobialGenomeAtlas_SMGA), a genome-scale metabolic model of an organism or community that the file does not name: 29 reactions and 35 genes.
The model file names no subsystems; reactions are grouped by the subsystem or pathway that their identifiers have in BiGG, VMH, KEGG or MetaCyc, so a group may be only a fragment of its pathway.

reaction | equation | compartment | EC | gene rule | PMID
urea 1 carboxylate amidohydrolase | H2O + 3 H+ + Allophanate => 2 CO2 + 2 Ammonium | cytosol | 3.5.1.54 | Sporosarcina_sp._MAG_02__testmultiplegenomes.RAST.CDS.1357 and Sporosarcina_sp._MAG_02__testmultiplegenomes.RAST.CDS.2902 | -
L Arginine amidinohydrolase | H2O + L-Arginine => Ornithine + Urea | cytosol | 3.5.3.1 | Sporosarcina_sp._MAG_02__testmultiplegenomes.RAST.CDS.443 | -
L Ornithine 2 oxo acid aminotransferase | 2-Oxoglutarate + Ornithine <=> L-Glutamate + L-Glutamate 5-semialdehyde | cytosol | 2.6.1.13 | Sporosarcina_sp._MAG_02__testmultiplegenomes.RAST.CDS.1691 | -
L Glutamate 5 semialdehyde NAD plus oxidoreductase | H2O + Nicotinamide adenine dinucleotide + L-Glutamate 5-semialdehyde => 2 H+ + Nicotinamide adenine dinucleotide - reduced + L-Glutamate | cytosol | 1.2.1.88, 1.5.1.12 | Sporosarcina_sp._MAG_02__testmultiplegenomes.RAST.CDS.1690 | -
ATP L glutamate 5 phosphotransferase | ATP + L-Glutamate => ADP + L-Glutamate 5-phosphate | cytosol | 2.7.2.11 | Sporosarcina_sp._MAG_02__testmultiplegenomes.RAST.CDS.2429 | -
L glutamate 5 semialdehyde NADP plus 5 oxidoreductase phosphorylating | H+ + Nicotinamide adenine dinucleotide phosphate - reduced + L-Glutamate 5-phosphate => Phosphate + Nicotinamide adenine dinucleotide phosphate + L-Glutamate 5-semialdehyde | cytosol | 1.2.1.41 | Sporosarcina_sp._MAG_02__testmultiplegenomes.RAST.CDS.1625 | -
R03314 | L-Glutamate 5-semialdehyde => H2O + H+ + 1-Pyrroline-5-carboxylate | cytosol | - | unknown gene | -
L Proline NAD plus 5 oxidoreductase | Nicotinamide adenine dinucleotide + L-Proline <=> 2 H+ + Nicotinamide adenine dinucleotide - reduced + 1-Pyrroline-5-carboxylate | cytosol | 1.5.1.2 | Sporosarcina_sp._MAG_02__testmultiplegenomes.RAST.CDS.1091 | -
L Proline NADP plus 5 oxidoreductase | Nicotinamide adenine dinucleotide phosphate + L-Proline <=> 2 H+ + Nicotinamide adenine dinucleotide phosphate - reduced + 1-Pyrroline-5-carboxylate | cytosol | 1.5.1.2 | Sporosarcina_sp._MAG_02__testmultiplegenomes.RAST.CDS.1091 | -
Proline dehydrogenase | Flavin adenine dinucleotide oxidized + L-Proline <=> Flavin adenine dinucleotide reduced + 1-Pyrroline-5-carboxylate | cytosol | 1.5.99.8 | Sporosarcina_sp._MAG_02__testmultiplegenomes.RAST.CDS.570 | -
acetyl CoA L glutamate N acetyltransferase | L-Glutamate + Acetyl-CoA => H+ + Coenzyme A + N-Acetyl-L-glutamate | cytosol | 2.3.1.1 | Sporosarcina_sp._MAG_02__testmultiplegenomes.RAST.CDS.2842 or (Sporosarcina_sp._MAG_02__testmultiplegenomes.RAST.CDS.1290 or Sporosarcina_sp._MAG_02__testmultiplegenomes.RAST.CDS.507 or Sporosarcina_sp._MAG_02__testmultiplegenomes.RAST.CDS.452 or Sporosarcina_sp._MAG_02__testmultiplegenomes.RAST.CDS.1073 or Sporosarcina_sp._MAG_02__testmultiplegenomes.RAST.CDS.1279 or Sporosarcina_sp._MAG_02__testmultiplegenomes.RAST.CDS.3072) | -
N2 Acetyl L ornithine L glutamate N acetyltransferase | L-Glutamate + N2-Acetyl-L-ornithine <=> N-Acetyl-L-glutamate + Ornithine | cytosol | 2.3.1.35 | Sporosarcina_sp._MAG_02__testmultiplegenomes.RAST.CDS.2842 | -
ATP N acetyl L glutamate 5 phosphotransferase | ATP + N-Acetyl-L-glutamate <=> ADP + N-Acetyl-L-glutamyl 5-phosphate | cytosol | 2.7.2.8 | Sporosarcina_sp._MAG_02__testmultiplegenomes.RAST.CDS.2843 | -
N acetyl L glutamate 5 semialdehyde NADP plus 5 oxidoreductase phosphrylating | H+ + Nicotinamide adenine dinucleotide phosphate - reduced + N-Acetyl-L-glutamyl 5-phosphate => Phosphate + Nicotinamide adenine dinucleotide phosphate + N-Acetyl-L-glutamate 5-semialdehyde | cytosol | 1.2.1.38 | Sporosarcina_sp._MAG_02__testmultiplegenomes.RAST.CDS.2841 or Sporosarcina_sp._MAG_02__testmultiplegenomes.RAST.CDS.206 | -
N2 Acetyl L ornithine 2 oxoglutarate aminotransferase | 2-Oxoglutarate + N2-Acetyl-L-ornithine <=> L-Glutamate + N-Acetyl-L-glutamate 5-semialdehyde | cytosol | 2.6.1.11 | Sporosarcina_sp._MAG_02__testmultiplegenomes.RAST.CDS.2844 | -
N2 Acetyl L ornithine amidohydrolase | H2O + N2-Acetyl-L-ornithine <=> Acetate + Ornithine | cytosol | 3.5.1.14, 3.5.1.16 | Sporosarcina_sp._MAG_02__testmultiplegenomes.RAST.CDS.1156 or Sporosarcina_sp._MAG_02__testmultiplegenomes.RAST.CDS.1855 | -
N acetyl L citrulline amidohydrolase | H2O + Naccitr_L <=> Acetate + L-Citrulline | cytosol | 3.5.1.16 | Sporosarcina_sp._MAG_02__testmultiplegenomes.RAST.CDS.1855 or Sporosarcina_sp._MAG_02__testmultiplegenomes.RAST.CDS.1156 | -
L ornithine ammonia lyase cyclizing L proline forming | Ornithine => Ammonium + L-Proline | cytosol | 4.3.1.12 | Sporosarcina_sp._MAG_02__testmultiplegenomes.RAST.CDS.1652 | -
L Proline 2 oxoglutarate oxygen oxidoreductase 4 hydroxylating | O2 + 2-Oxoglutarate + L-Proline => CO2 + Succinate + Trans 4 Hydroxy L proline | cytosol | 1.14.11.2, 1.14.11.57 | Sporosarcina_sp._MAG_02__testmultiplegenomes.RAST.CDS.1375 | -
trans 4 Hydroxy L proline 2 epimerase | Trans 4 Hydroxy L proline <=> 4hpro_D | cytosol | 5.1.1.8 | Sporosarcina_sp._MAG_02__testmultiplegenomes.RAST.CDS.95 | -
cis 4 Hydroxy D proline oxygen oxidoreductase deaminating | O2 + 4hpro_D => H+ + Hydrogen peroxide + 1p4h2cbxl | cytosol | 1.4.3.3 | Sporosarcina_sp._MAG_02__testmultiplegenomes.RAST.CDS.94 | -
Carbamoyl phosphate L ornithine carbamoyltransferase | Carbamoyl phosphate + Ornithine => H+ + Phosphate + L-Citrulline | cytosol | 2.1.3.3 | Sporosarcina_sp._MAG_02__testmultiplegenomes.RAST.CDS.524 | -
L arginine carboxy lyase agmatine forming | H+ + L-Arginine => CO2 + Agmatine | cytosol | 4.1.1.19 | Sporosarcina_sp._MAG_02__testmultiplegenomes.RAST.CDS.1729 | -
Agmatine amidinohydrolase | H2O + Agmatine => Urea + Putrescine | cytosol | 3.5.3.11 | Sporosarcina_sp._MAG_02__testmultiplegenomes.RAST.CDS.1731 | -
carboxyspermidine NADP plus oxidoreductase | H+ + Nicotinamide adenine dinucleotide phosphate - reduced + Putrescine + L-Aspartate 4-semialdehyde <=> H2O + Nicotinamide adenine dinucleotide phosphate + Carboxyspermidine | cytosol | 1.5.1.-, 1.5.1.43 | Sporosarcina_sp._MAG_02__testmultiplegenomes.RAST.CDS.1071 or Sporosarcina_sp._MAG_02__testmultiplegenomes.RAST.CDS.1732 | -
carboxyspermidine carboxy lyase spermidine forming | H+ + Carboxyspermidine => CO2 + Spermidine | cytosol | 4.1.1.-, 4.1.1.96 | Sporosarcina_sp._MAG_02__testmultiplegenomes.RAST.CDS.1072 | -
4 Aminobutyraldehyde NAD plus oxidoreductase | H2O + Nicotinamide adenine dinucleotide phosphate + 4-Aminobutanal => 2 H+ + Nicotinamide adenine dinucleotide phosphate - reduced + 4-Aminobutanoate | cytosol | 1.2.1.3 | Sporosarcina_sp._MAG_02__testmultiplegenomes.RAST.CDS.35 or Sporosarcina_sp._MAG_02__testmultiplegenomes.RAST.CDS.834 or Sporosarcina_sp._MAG_02__testmultiplegenomes.RAST.CDS.979 | -
4 aminobutanal NAD plus 1 oxidoreductase | H2O + Nicotinamide adenine dinucleotide + 4-Aminobutanal => 2 H+ + Nicotinamide adenine dinucleotide - reduced + 4-Aminobutanoate | cytosol | 1.2.1.-, 1.2.1.19, 1.2.1.3 | Sporosarcina_sp._MAG_02__testmultiplegenomes.RAST.CDS.979 or Sporosarcina_sp._MAG_02__testmultiplegenomes.RAST.CDS.834 or Sporosarcina_sp._MAG_02__testmultiplegenomes.RAST.CDS.35 | -
D Proline oxygen oxidoreductase | O2 + D-Proline => H+ + Hydrogen peroxide + 1-Pyrroline-2-carboxylate | cytosol | 1.4.3.3 | Sporosarcina_sp._MAG_02__testmultiplegenomes.RAST.CDS.94 | -

Subsystem: Arginine and proline metabolism